2259133.3 (emmamglass/ProbioticsAndWomensHealth): Aminobenzoate degradation
Organism: Mesosutterella multiformis
5 reactions and 7 genes.
The model file names no subsystems; reactions are grouped by the subsystem or pathway that their identifiers have in BiGG, VMH, KEGG or MetaCyc, so a group may be only a fragment of its pathway.
Gene identifiers with a prefix, such as ges:VT84_22790, appear to be sequence matches in KEGG and can belong to other species.

- Cyanobenzene + 2 H2O <=> NH3 + Benzoate in the cytosol. Nitrile aminohydrolase (EC 3.5.5.1), encoded by ges:VT84_22790.
- Vanillin + H2O + NAD <=> Vanillate + NADH + 2 H+ in the cytosol. vanillin:NAD oxidoreductase (EC 1.2.1.67), encoded by phr:C6569_00880.
- 4-Hydroxybenzoate + H+ => Phenol + CO2 in the cytosol. 4-Hydroxybenzoate Carboxy-Lyase (Phenol-Forming) (EC 4.1.1.61), encoded by koa:H3L93_05675 or cha:CHAB381_0260.
- Benzamide + H2O => NH3 + Benzoate in the cytosol. Acylamide aminohydrolase (EC 3.5.1.4), encoded by vei:Veis_0353 or lagg:B0E33_10030.
- Benzoyl phosphate + H2O => Phosphate + H+ + Benzoate in the cytosol. Benzoyl phosphate phosphohydrolase (EC 3.6.1.7), encoded by pecq:AD017_30410.